AGORA2 Staphylococcus epidermidis VCU125: Selenoamino acid metabolism
Organism: Staphylococcus epidermidis VCU125
4 reactions and 7 genes.

1. Cystathionine Gamma-Lyase (HMR_7137), EC 4.4.1.1
   H2O + selenomethionine ⇌ 2-Oxobutanoate + Methaneselenol + Ammonium  (cytosol)
   Genes: 904341.3.877.peg

2. Se-Adenosylselenohomocysteine Hydrolase (SEAHCYSHYD), EC 3.3.1.1
   H2O + Se-Adenosylselenohomocysteine → Adenosine + Selenohomocysteine  (cytosol)
   Genes: WP_002489459.1

3. Selanocystathionine Beta-Synthase (SELCYSTS), EC 4.2.1.22
   Selenohomocysteine + L-serine → H2O + Selenocystathionine  (cytosol)
   Genes: SEVCU125_RS06735

4. selenocysteine synthase (SELCYSS), EC 2.9.1.1
   Selenophosphate + L-Seryl-tRNA(Sec) → H+ + phosphate + L-Selenocysteinyl-tRNA(Sec)  (cytosol)
   Genes: SEVCU125_RS09290 or EQW00_RS11665 or EQW00_RS09830 or WP_002489495.1

Genes: 904341.3.877.peg, WP_002489459.1, SEVCU125_RS09290, EQW00_RS11665, EQW00_RS09830, WP_002489495.1, SEVCU125_RS06735